One subsystem of 525283.9 (emmamglass/PATHGENN), a genome-scale metabolic model of Fusobacterium nucleatum subsp. nucleatum ATCC 23726: 13 reactions and 13 genes.
The model file names no subsystems; reactions are grouped by the subsystem or pathway that their identifiers have in BiGG, VMH, KEGG or MetaCyc, so a group may be only a fragment of its pathway.
Identifiers like tep:TepRe1_0405 are KEGG genes, often of other species, which seem to stand in for this genome's matching genes.

1. 2,3-Dimethylmalate pyruvate-lyase, EC 4.1.3.32
   2,3-Dimethylmalate <=> Propionate + Pyruvate  (cytosol)
   Genes: tep:TepRe1_0405

2. Nicotinate D-ribonucleoside:orthophosphate ribosyltransferase, EC 2.4.2.1
   Nicotinate D-ribonucleoside + Phosphate <=> H+ + Niacin + Ribose 1-phosphate  (cytosol)
   Genes: fnu:FN0435 or apv:Apar_0977

3. Nicotinate Phosphoribosyltransferase, EC 2.4.2.11
   PPi + Nicotinate ribonucleotide <=> PRPP + Niacin  (cytosol)
   Genes: fnu:FN0348 or aaxa:NCTC10138_01451

4. N-Ribosylnicotinamide:orthophosphate ribosyltransferase, EC 2.4.2.1
   N-Ribosylnicotinamide + Phosphate <=> Nicotinamide + H+ + Ribose 1-phosphate  (cytosol)
   Genes: fnu:FN0435 or apv:Apar_0977

5. ATP:N-ribosylnicotinamide 5'-phosphotransferase, EC 2.7.1.22
   ATP + N-Ribosylnicotinamide <=> ADP + H+ + Nicotinamide ribonucleotide  (cytosol)
   Genes: smf:Smon_0517

6. Nicotinamide-D-ribonucleotide amidohydrolase, EC 3.5.1.42
   Nicotinamide ribonucleotide + H2O <=> Nicotinate ribonucleotide + NH3  (cytosol)
   Genes: fnu:FN1929

7. Atp:Nicotinamide-Nucleotide Adenylyltransferase, Nucleus, EC 2.7.7.1, 2.7.7.18
   ATP + Nicotinate ribonucleotide => Deamido-NAD + PPi  (cytosol)
   Genes: fnu:FN1132 or smf:Smon_0517 or clt:CM240_1495

8. Nad(+) Synthetase, EC 6.3.1.5, 6.3.5.1
   ATP + NH3 + Deamido-NAD => NAD + PPi + AMP + 2 H+  (cytosol)
   Genes: fnu:FN1202

9. Atp:Nicotinamide-Nucleotide Adenylyltransferase, Nucleus, EC 2.7.7.1, 2.7.7.18
   ATP + Nicotinamide ribonucleotide <=> NAD + PPi  (cytosol)
   Genes: fnu:FN1132 or smf:Smon_0517 or clt:CM240_1495

10. Nicotinamide-D-Ribonucleotide:Diphosphate Phospho-Alpha-D-Ribosyltransferase, EC 2.4.2.12
   PPi + Nicotinamide ribonucleotide => PRPP + Nicotinamide  (cytosol)

11. L-Aspartate Oxidase, EC 1.4.3.16
   O2 + L-Aspartate => Iminoaspartate + H2O2  (cytosol)
   Genes: fnu:FN0009

12. Quinolinate Synthase, EC 2.5.1.72
   Glycerone-phosphate + Iminoaspartate => 2 H2O + Phosphate + H+ + Quinolinate  (cytosol)
   Genes: fus:HMPREF0409_01958

13. Rxnbwi-19.X, EC 2.7.1.23
   ATP + NAD <=> NADP + ADP + H+  (cytosol)
   Genes: fnu:FN0267

Subsystem: Nicotinate and nicotinamide metabolism